Tyrosine, Tryptophan, and Phenylalanine Metabolism in Bacteroides thetaiotaomicron
Subsystem of M_Bacteroides_thetaiotaomicron_VPI_5482 (IdunBurgos/SteadierCom-Case-Studies), a genome-scale metabolic model of Bacteroides thetaiotaomicron. It holds 22 reactions and 29 genes.
The model file names no subsystems; reactions are grouped by the subsystem or pathway that their identifiers have in BiGG, VMH, KEGG or MetaCyc, so a group may be only a fragment of its pathway.

reaction | equation | compartment | EC | gene rule | PMID
amidase | H2O + 2-Phenylacetamide → Ammonium + phenylacetate | cytoplasm | 3.5.1.4 | 6666666.58896.peg.920 | -
3-deoxy-D-arabino-heptulosonate 7-phosphate synthetase | D-Erythrose 4-phosphate + H2O + Phosphoenolpyruvate → 2-Dehydro-3-deoxy-D-arabino-heptonate 7-phosphate + phosphate | cytoplasm | 4.1.2.15 | 6666666.58896.peg.4191 | -
3-dehydroquinate synthase | 2-Dehydro-3-deoxy-D-arabino-heptonate 7-phosphate → 3-Dehydroquinate + phosphate | cytoplasm | 4.2.3.4 | 6666666.58896.peg.4233 | -
3-dehydroquinate dehydratase, irreversible | 3-Dehydroquinate → 3-Dehydroshikimate + H2O | cytoplasm | 4.2.1.10 | 6666666.58896.peg.3035 | -
shikimate dehydrogenase | 3-Dehydroshikimate + H+ + NADPH ⇌ NADP+ + Shikimate | cytoplasm | 1.1.1.25 | 6666666.58896.peg.4495 | -
shikimate kinase | ATP + Shikimate → ADP + H+ + Shikimate 5-phosphate | cytoplasm | 2.7.1.71 | 226186.12.3461_1.peg | -
3-phosphoshikimate 1-carboxyvinyltransferase | Phosphoenolpyruvate + Shikimate 5-phosphate ⇌ 5-O-(1-Carboxyvinyl)-3-phosphoshikimate + phosphate | cytoplasm | 2.5.1.19 | 226186.12.2250_6.peg | -
chorismate synthase | 5-O-(1-Carboxyvinyl)-3-phosphoshikimate → chorismate + phosphate | cytoplasm | 4.2.3.5 | 226186.12.2145.peg | -
anthranilate synthase | chorismate + L-glutamine → anthranilate + L-glutamate + H+ + Pyruvate | cytoplasm | 4.1.3.27 | 226186.12.531_2.peg or 226186.12.532_1.peg | -
anthranilate phosphoribosyltransferase | anthranilate + 5-Phospho-alpha-D-ribose 1-diphosphate → Diphosphate + N-(5-Phospho-D-ribosyl)anthranilate | cytoplasm | 2.4.2.18 | 226186.12.530_5.peg | -
Phenylalanine Transaminase | 2-Oxoglutarate + L-phenylalanine ⇌ L-glutamate + keto-phenylpyruvate | cytoplasm | 2.6.1.1, 2.6.1.42, 2.6.1.5, 2.6.1.57, 2.6.1.58, 2.6.1.9 | 226186.12.200_20.peg or 226186.12.2476_21.peg or 226186.12.3444_21.peg or 226186.12.3781_21.peg or 226186.12.4001_16_21.peg or 226186.12.4001_16_21.peg or 226186.12.678_21.peg | -
Tyrosine Transaminase | 2-Oxoglutarate + L-tyrosine ⇌ 3-(4-hydroxyphenyl)pyruvate + L-glutamate | cytoplasm | 2.6.1.1, 2.6.1.5, 2.6.1.57, 2.6.1.9 | 226186.12.200_20.peg or 226186.12.2476_21.peg or 226186.12.3444_21.peg or 226186.12.3781_21.peg or 226186.12.4001_16_21.peg or 226186.12.4001_16_21.peg or 226186.12.678_21.peg | -
indolepyruvate ferredoxin oxidoreductase (hydroxyphenylpyvurate) | 3-(4-hydroxyphenyl)pyruvate + CoA + Oxidized ferredoxin + H+ ⇌ CO2 + Reduced ferredoxin + 4-Hydroxyphenylacetyl-CoA | cytoplasm | 1.2.7.8 | - | -
indolepyruvate ferredoxin oxidoreductase (phenylpyvurate) | CoA + Oxidized ferredoxin + H+ + keto-phenylpyruvate ⇌ CO2 + Reduced ferredoxin + phenylacetyl-CoA(4-) | cytoplasm | 1.2.7.8 | - | -
chorismate mutase | chorismate → Prephenate | cytoplasm | 5.4.99.5 | 226186.12.4000.peg | -
prephenate dehydrogenase | NAD+ + Prephenate → 3-(4-hydroxyphenyl)pyruvate + CO2 + NADH | cytoplasm | 1.3.1.12 | 226186.12.3998_24.peg | -
PrephenateNADP+ oxidoreductase(decarboxylating) | NADP+ + Prephenate → 3-(4-hydroxyphenyl)pyruvate + CO2 + NADPH | cytoplasm | 1.3.1.13 | 6666666.58896.peg.4190 | -
prephenate dehydratase | H+ + Prephenate → CO2 + H2O + keto-phenylpyruvate | cytoplasm | 4.2.1.51 | 226186.12.4002_13.peg | -
indole-3-glycerol-phosphate synthase | 1-(2-Carboxyphenylamino)-1-deoxy-D-ribulose 5-phosphate + H+ → C-(3-Indolyl)-glycerol 3-phosphate + CO2 + H2O | cytoplasm | 4.1.1.48 | 226186.12.529_9.peg | -
tryptophan synthase (indoleglycerol phosphate) | C-(3-Indolyl)-glycerol 3-phosphate + L-serine → Glyceraldehyde 3-phosphate + H2O + L-tryptophan | cytoplasm | 4.2.1.20 | 226186.12.4745_12.peg or 226186.12.527_10.peg or 226186.12.533_11.peg | -
tryptophan synthase (indoleglycerol phosphate) | C-(3-Indolyl)-glycerol 3-phosphate → Glyceraldehyde 3-phosphate + Indole | cytoplasm | 4.1.2.8, 4.2.1.20 | (226186.12.peg.395 and 6666666.58896.peg.553 and 6666666.58896.peg.559) or 6666666.58896.peg.4968 | -
tryptophan synthase (indole) | Indole + L-serine → H2O + L-tryptophan | cytoplasm | 4.2.1.122, 4.2.1.20 | (226186.12.peg.395 and 6666666.58896.peg.553 and 6666666.58896.peg.559) or 6666666.58896.peg.4968 | -

Genes: 6666666.58896.peg.920, 226186.12.530_5.peg, 226186.12.531_2.peg, 226186.12.532_1.peg, 226186.12.4000.peg, 226186.12.2145.peg, 6666666.58896.peg.4191, 6666666.58896.peg.4233, 6666666.58896.peg.3035, 226186.12.529_9.peg, 226186.12.200_20.peg, 226186.12.2476_21.peg, 226186.12.3444_21.peg, 226186.12.3781_21.peg, 226186.12.4001_16_21.peg, 226186.12.678_21.peg, 226186.12.3998_24.peg, 6666666.58896.peg.4190, 226186.12.4002_13.peg, 226186.12.2250_6.peg, 6666666.58896.peg.4495, 226186.12.3461_1.peg, 226186.12.4745_12.peg, 226186.12.527_10.peg, 226186.12.533_11.peg, 226186.12.peg.395, 6666666.58896.peg.553, 6666666.58896.peg.559, 6666666.58896.peg.4968